streptorubin B biosynthesis in an organism or community that the file does not name
Subsystem of GCA_003697165.2 (dienerlab/2026_strain_course), a genome-scale metabolic model of an organism or community that the file does not name. It holds 77 reactions and 11 genes.

1. Dodecanoyl-[acyl-carrier protein]:malonyl-CoA C-acyltransferase(decarboxylating, oxoacyl- and enoyl-reducing), EC 2.3.1.85, 2.3.1.86
   H+ + NADH + (2E)-Dodecenoyl-[acp] => NAD + Dodecanoyl-ACP  (cytosol)
   Genes: CP033092_2_2089 or CP033092_2_2184 or CP033092_2_2491 or CP033092_2_3733 or CP033092_2_735

2. dodecanoyl-[acyl-carrier-protein]:malonyl-[acyl-carrier-protein] C-acyltransferase (decarboxylating), EC 2.3.1.179, 2.3.1.41
   H+ + Dodecanoyl-ACP + Malonyl-acyl-carrierprotein- => CO2 + 3-oxotetradecanoyl-acp + ACP  (cytosol)
   Genes: CP033092_2_1518 or CP033092_2_2089 or CP033092_2_2184 or CP033092_2_2788 or CP033092_2_2792 or CP033092_2_3733 or CP033092_2_735

3. (3R)-3-Hydroxytetradecanoyl-[acyl-carrier-protein]:NADP+ oxidoreductase, EC 2.3.1.85, 2.3.1.86
   NADP + HMA <=> H+ + NADPH + 3-oxotetradecanoyl-acp  (cytosol)
   Genes: CP033092_2_2089 or CP033092_2_2184 or CP033092_2_2790 or CP033092_2_3733 or CP033092_2_735

4. acetyl-CoA:[acyl-carrier-protein] S-acetyltransferase, EC 2.3.1.85, 2.3.1.86
   Acetyl-CoA + ACP <=> CoA + Acetyl-ACP  (cytosol)
   Genes: CP033092_2_2089 or CP033092_2_2184 or CP033092_2_2792 or CP033092_2_3733 or CP033092_2_735

5. Acyl-[acyl-carrier-protein]:malonyl-[acyl-carrier-protein] C-acyltransferase (decarboxylating), EC 2.3.1.179, 2.3.1.41
   H+ + Malonyl-acyl-carrierprotein- + Acetyl-ACP => CO2 + Acetoacetyl-ACP + ACP  (cytosol)
   Genes: CP033092_2_1518 or CP033092_2_2089 or CP033092_2_2184 or CP033092_2_2788 or CP033092_2_2792 or CP033092_2_3733 or CP033092_2_735

6. (3R)-3-Hydroxybutanoyl-[acyl-carrier protein]:NADP+ oxidoreductase, EC 2.3.1.85, 2.3.1.86
   NADP + (R)-3-Hydroxybutanoyl-[acyl-carrier protein] <=> H+ + NADPH + Acetoacetyl-ACP  (cytosol)
   Genes: CP033092_2_2089 or CP033092_2_2184 or CP033092_2_2790 or CP033092_2_3733 or CP033092_2_735

7. (3R)-3-Hydroxybutanoyl-[acyl-carrier-protein] hydro-lyase, EC 4.2.1.59
   (R)-3-Hydroxybutanoyl-[acyl-carrier protein] => H2O + But-2-enoyl-[acyl-carrier protein]  (cytosol)
   Genes: CP033092_2_2912 or CP033092_2_3589

8. Butyryl-[acyl-carrier protein]:malonyl-CoA C-acyltransferase(decarboxylating, oxoacyl- and enoyl-reducing), EC 2.3.1.85, 2.3.1.86
   H+ + NADH + But-2-enoyl-[acyl-carrier protein] => NAD + Butyryl-ACP  (cytosol)
   Genes: CP033092_2_2089 or CP033092_2_2184 or CP033092_2_2491 or CP033092_2_3733 or CP033092_2_735

9. butyryl-[acyl-carrier protein]:malonyl-[acyl-carrier-protein] C-acyltransferase (decarboxylating), EC 2.3.1.179, 2.3.1.41
   H+ + Butyryl-ACP + Malonyl-acyl-carrierprotein- => CO2 + 3-Oxohexanoyl-[acp] + ACP  (cytosol)
   Genes: CP033092_2_1518 or CP033092_2_2089 or CP033092_2_2184 or CP033092_2_2788 or CP033092_2_2792 or CP033092_2_3733 or CP033092_2_735

10. (3R)-3-Hydroxyhexanoyl-[acyl-carrier-protein]:NADP+ oxidoreductase, EC 2.3.1.85, 2.3.1.86
   NADP + D-3-Hydroxyhexanoyl-[acp] <=> H+ + NADPH + 3-Oxohexanoyl-[acp]  (cytosol)
   Genes: CP033092_2_2089 or CP033092_2_2184 or CP033092_2_2790 or CP033092_2_3733 or CP033092_2_735

11. 3-hydroxyacyl-[acyl-carrier-protein] dehydratase (n-C4:0), EC 4.2.1.59
   (R)-3-Hydroxyacyl-[acyl-carrier protein] <=> H2O + But-2-enoyl-[acyl-carrier protein]  (cytosol)
   Genes: CP033092_2_2912 or CP033092_2_3589

12. (3R)-3-Hydroxybutanoyl-[acyl-carrier-protein] hydro-lyase, EC 2.3.1.85, 2.3.1.86
   D-3-Hydroxyhexanoyl-[acp] <=> H2O + (2E)-Hexenoyl-[acp]  (cytosol)
   Genes: CP033092_2_2089 or CP033092_2_2184 or CP033092_2_2912 or CP033092_2_3589 or CP033092_2_3733 or CP033092_2_735

13. Hexanoyl-[acyl-carrier protein]:malonyl-CoA C-acyltransferase(decarboxylating, oxoacyl- and enoyl-reducing), EC 2.3.1.85, 2.3.1.86
   H+ + NADH + (2E)-Hexenoyl-[acp] => NAD + Hexanoyl-ACP  (cytosol)
   Genes: CP033092_2_2089 or CP033092_2_2184 or CP033092_2_2491 or CP033092_2_3733 or CP033092_2_735

14. hexanoyl-[acyl-carrier protein]:malonyl-[acyl-carrier-protein] C-acyltransferase (decarboxylating), EC 2.3.1.179, 2.3.1.41
   H+ + Hexanoyl-ACP + Malonyl-acyl-carrierprotein- => CO2 + 3-oxooctanoyl-acp + ACP  (cytosol)
   Genes: CP033092_2_1518 or CP033092_2_2089 or CP033092_2_2184 or CP033092_2_2788 or CP033092_2_2792 or CP033092_2_3733 or CP033092_2_735

15. (3R)-3-Hydroxyoctanoyl-[acyl-carrier-protein]:NADP+ oxidoreductase, EC 2.3.1.85, 2.3.1.86
   NADP + (R)-3-Hydroxyoctanoyl-[acyl-carrier protein] <=> H+ + NADPH + 3-oxooctanoyl-acp  (cytosol)
   Genes: CP033092_2_2089 or CP033092_2_2184 or CP033092_2_2790 or CP033092_2_3733 or CP033092_2_735

16. (3R)-3-Hydroxypalmitoyl-[acyl-carrier-protein] hydro-lyase, EC 2.3.1.85, 2.3.1.86
   R-3-hydroxypalmitoyl-acyl-carrierprotein- <=> H2O + (2E)-Hexadecenoyl-[acp]  (cytosol)
   Genes: CP033092_2_2089 or CP033092_2_2184 or CP033092_2_2912 or CP033092_2_3589 or CP033092_2_3733 or CP033092_2_735

17. Hexadecanoyl-[acyl-carrier protein]:malonyl-CoA C-acyltransferase(decarboxylating, oxoacyl- and enoyl-reducing), EC 2.3.1.85, 2.3.1.86
   H+ + NADH + (2E)-Hexadecenoyl-[acp] => NAD + hexadecanoyl-acp  (cytosol)
   Genes: CP033092_2_2089 or CP033092_2_2184 or CP033092_2_2491 or CP033092_2_3733 or CP033092_2_735

18. trans hexadecenoyl-[acp] reductase, EC 1.3.1.9
   H+ + NADH + (2E)-Hexadecenoyl-[acp] => NAD + Palmitoyl-ACP  (cytosol)
   Genes: CP033092_2_2491

19. 3-oxoacyl-[acyl-carrier-protein] synthase (n-C18:0), EC 2.3.1.179, 2.3.1.41
   H+ + Malonyl-acyl-carrierprotein- + Palmitoyl-ACP => CO2 + ACP + 3-Oxooctadecanoyl-[acyl-carrier protein]  (cytosol)
   Genes: CP033092_2_1518 or CP033092_2_2788

20. 3-oxoacyl-[acyl-carrier-protein] reductase (n-C18:0), EC 1.1.1.100
   H+ + NADPH + 3-Oxooctadecanoyl-[acyl-carrier protein] <=> NADP + R-3-Hydroxyoctadecanoyl-acyl-carrierprotein-  (cytosol)
   Genes: CP033092_2_2790

21. 3-hydroxyacyl-[acyl-carrier-protein] dehydratase (n-C18:0), EC 4.2.1.59
   R-3-Hydroxyoctadecanoyl-acyl-carrierprotein- => H2O + trans-octadec-2-enoyl-[acyl-carrier protein]  (cytosol)
   Genes: CP033092_2_2912 or CP033092_2_3589

22. (3R)-3-Hydroxybutanoyl-[acyl-carrier-protein] hydro-lyase, EC 2.3.1.85, 2.3.1.86
   (R)-3-Hydroxyoctanoyl-[acyl-carrier protein] => H2O + (2E)-Octenoyl-[acp]  (cytosol)
   Genes: CP033092_2_2089 or CP033092_2_2184 or CP033092_2_2912 or CP033092_2_3589 or CP033092_2_3733 or CP033092_2_735

23. Octanoyl-[acyl-carrier protein]:malonyl-CoA C-acyltransferase(decarboxylating, oxoacyl- and enoyl-reducing), EC 2.3.1.85, 2.3.1.86
   H+ + NADH + (2E)-Octenoyl-[acp] => NAD + Octanoyl-ACP  (cytosol)
   Genes: CP033092_2_2089 or CP033092_2_2184 or CP033092_2_2491 or CP033092_2_3733 or CP033092_2_735

24. Octanoyl-[acyl-carrier protein]:malonyl-[acyl-carrier-protein] C-acyltransferase (decarboxylating), EC 2.3.1.179, 2.3.1.41
   H+ + Octanoyl-ACP + Malonyl-acyl-carrierprotein- => CO2 + 3-oxodecanoyl-acp + ACP  (cytosol)
   Genes: CP033092_2_1518 or CP033092_2_2089 or CP033092_2_2184 or CP033092_2_2788 or CP033092_2_2792 or CP033092_2_3733 or CP033092_2_735

25. (3R)-3-Hydroxydecanoyl-[acyl-carrier-protein]:NADP+ oxidoreductase, EC 2.3.1.85, 2.3.1.86
   H+ + NADPH + 3-oxodecanoyl-acp => NADP + (R)-3-Hydroxydecanoyl-[acyl-carrier protein]  (cytosol)
   Genes: CP033092_2_2089 or CP033092_2_2184 or CP033092_2_2790 or CP033092_2_3733 or CP033092_2_735

26. (3R)-3-Hydroxybutanoyl-[acyl-carrier-protein] hydro-lyase, EC 2.3.1.85, 2.3.1.86
   (R)-3-Hydroxydecanoyl-[acyl-carrier protein] <=> H2O + (2E)-Decenoyl-[acp]  (cytosol)
   Genes: CP033092_2_2089 or CP033092_2_2184 or CP033092_2_2912 or CP033092_2_3589 or CP033092_2_3733 or CP033092_2_735

27. Decanoyl-[acyl-carrier protein]:malonyl-CoA C-acyltransferase(decarboxylating, oxoacyl- and enoyl-reducing), EC 2.3.1.85, 2.3.1.86
   H+ + NADH + (2E)-Decenoyl-[acp] => NAD + Decanoyl-ACP  (cytosol)
   Genes: CP033092_2_2089 or CP033092_2_2184 or CP033092_2_2491 or CP033092_2_3733 or CP033092_2_735

28. Decanoyl-[acyl-carrier protein]:malonyl-[acyl-carrier-protein] C-acyltransferase (decarboxylating), EC 2.3.1.179, 2.3.1.41
   H+ + Decanoyl-ACP + Malonyl-acyl-carrierprotein- => CO2 + 3-oxododecanoyl-acp + ACP  (cytosol)
   Genes: CP033092_2_1518 or CP033092_2_2089 or CP033092_2_2184 or CP033092_2_2788 or CP033092_2_2792 or CP033092_2_3733 or CP033092_2_735

29. (3R)-3-Hydroxydodecanoyl-[acyl-carrier-protein]:NADP+ oxidoreductase, EC 2.3.1.85, 2.3.1.86
   NADP + D-3-Hydroxydodecanoyl-[acp] <=> H+ + NADPH + 3-oxododecanoyl-acp  (cytosol)
   Genes: CP033092_2_2089 or CP033092_2_2184 or CP033092_2_2790 or CP033092_2_3733 or CP033092_2_735

30. (3R)-3-Hydroxypalmitoyl-[acyl-carrier-protein] hydro-lyase, EC 2.3.1.85, 2.3.1.86
   HMA <=> H2O + (2E)-Tetradecenoyl-[acp]  (cytosol)
   Genes: CP033092_2_2089 or CP033092_2_2184 or CP033092_2_2912 or CP033092_2_3589 or CP033092_2_3733 or CP033092_2_735

31. Tetradecanoyl-[acyl-carrier protein]:malonyl-CoA C-acyltransferase(decarboxylating, oxoacyl- and enoyl-reducing), EC 2.3.1.85, 2.3.1.86
   H+ + NADH + (2E)-Tetradecenoyl-[acp] => NAD + Myristoyl-ACP  (cytosol)
   Genes: CP033092_2_2089 or CP033092_2_2184 or CP033092_2_2491 or CP033092_2_3733 or CP033092_2_735

32. Tetradecanoyl-[acyl-carrier protein]:malonyl-[acyl-carrier-protein] C-acyltransferase (decarboxylating), EC 2.3.1.179, 2.3.1.41
   H+ + Myristoyl-ACP + Malonyl-acyl-carrierprotein- => CO2 + 3-oxohexadecanoyl-acp + ACP  (cytosol)
   Genes: CP033092_2_1518 or CP033092_2_2089 or CP033092_2_2184 or CP033092_2_2788 or CP033092_2_2792 or CP033092_2_3733 or CP033092_2_735

33. (3R)-3-Hydroxypalmitoyl-[acyl-carrier-protein]:NADP+ oxidoreductase, EC 2.3.1.85, 2.3.1.86
   NADP + R-3-hydroxypalmitoyl-acyl-carrierprotein- <=> H+ + NADPH + 3-oxohexadecanoyl-acp  (cytosol)
   Genes: CP033092_2_2089 or CP033092_2_2184 or CP033092_2_2790 or CP033092_2_3733 or CP033092_2_735

34. 4-methyl-3-oxo-hexanoyl-ACP:NADP+ oxidoreductase, EC 1.1.1.100
   H+ + NADPH + 4-methyl-3-oxo-hexanoyl-ACP <=> NADP + 4-methyl-3-hydroxy-hexanoyl-ACP  (cytosol)
   Genes: CP033092_2_2790

35. 6-methyl-3-oxo-octanoyl-ACP:NADP+ oxidoreductase, EC 1.1.1.100
   H+ + NADPH + 6-methyl-3-oxo-octanoyl-ACP <=> NADP + 6-methyl-3-hydroxy-octanoyl-ACP  (cytosol)
   Genes: CP033092_2_2790

36. 8-methyl-3-oxo-decanoyl-ACP:NADP+ oxidoreductase, EC 1.1.1.100
   H+ + NADPH + 8-methyl-3-oxo-decanoyl-ACP <=> NADP + 8-methyl-3-hydroxy-decanoyl-ACP  (cytosol)
   Genes: CP033092_2_2790

37. 10-methyl-3-oxo-dodecanoyl-ACP:NADP+ oxidoreductase, EC 1.1.1.100
   H+ + NADPH + 10-methyl-3-oxo-dodecanoyl-ACP <=> NADP + 10-methyl-3-hydroxy-dodecanoyl-ACP  (cytosol)
   Genes: CP033092_2_2790

38. 12-methyl-3-oxo-tetra-decanoyl-ACP:NADP+ oxidoreductase, EC 1.1.1.100
   H+ + NADPH + 12-methyl-3-oxo-tetra-decanoyl-ACP <=> NADP + 12-methyl-3-hydroxy-tetra-decanoyl-ACP  (cytosol)
   Genes: CP033092_2_2790

39. 14-methyl-3-oxo-hexa-decanoyl-ACP:NADP+ oxidoreductase, EC 1.1.1.100
   H+ + NADPH + 14-methyl-3-oxo-hexa-decanoyl-ACP <=> NADP + 14-methyl-3-hydroxy-hexa-decanoyl-ACP  (cytosol)
   Genes: CP033092_2_2790

40. 5-methyl-3-oxo-hexanoyl-ACP:NADP+ oxidoreductase, EC 1.1.1.100
   H+ + NADPH + 5-methyl-3-oxo-hexanoyl-ACP <=> NADP + 5-methyl-3-hydroxy-hexanoyl-ACP  (cytosol)
   Genes: CP033092_2_2790

41. 7-methyl-3-oxo-octanoyl-ACP:NADP+ oxidoreductase, EC 1.1.1.100
   H+ + NADPH + 7-methyl-3-oxo-octanoyl-ACP <=> NADP + 7-methyl-3-hydroxy-octanoyl-ACP  (cytosol)
   Genes: CP033092_2_2790

42. 9-methyl-3-oxo-decanoyl-ACP:NADP+ oxidoreductase, EC 1.1.1.100
   H+ + NADPH + 9-methyl-3-oxo-decanoyl-ACP <=> NADP + 9-methyl-3-hydroxy-decanoyl-ACP  (cytosol)
   Genes: CP033092_2_2790

43. 11-methyl-3-oxo-dodecanoyl-ACP:NADP+ oxidoreductase, EC 1.1.1.100
   H+ + NADPH + 11-methyl-3-oxo-dodecanoyl-ACP <=> NADP + 11-methyl-3-hydroxy-dodecanoyl-ACP  (cytosol)
   Genes: CP033092_2_2790

44. 13-methyl-3-oxo-tetra-decanoyl-ACP:NADP+ oxidoreductase, EC 1.1.1.100
   H+ + NADPH + 13-methyl-3-oxo-tetra-decanoyl-ACP <=> NADP + 13-methyl-3-hydroxy-tetra-decanoyl-ACP  (cytosol)
   Genes: CP033092_2_2790

45. 15-methyl-3-oxo-hexa-decanoyl-ACP:NADP+ oxidoreductase, EC 1.1.1.100
   H+ + NADPH + 15-methyl-3-oxo-hexa-decanoyl-ACP <=> NADP + 15-methyl-3-hydroxy-hexa-decanoyl-ACP  (cytosol)
   Genes: CP033092_2_2790

46. 4-methyl-3-oxo-pentanoyl-ACP:NADP+ oxidoreductase, EC 1.1.1.100
   H+ + NADPH + 4-methyl-3-oxo-pentanoyl-ACP <=> NADP + 4-methyl-3-hydroxy-pentanoyl-ACP  (cytosol)
   Genes: CP033092_2_2790

47. 6-methyl-3-oxo-heptanoyl-ACP:NADP+ oxidoreductase, EC 1.1.1.100
   H+ + NADPH + 6-methyl-3-oxo-heptanoyl-ACP <=> NADP + 6-methyl-3-hydroxy-heptanoyl-ACP  (cytosol)
   Genes: CP033092_2_2790

48. 8-methyl-3-oxo-nonanoyl-ACP:NADP+ oxidoreductase, EC 1.1.1.100
   H+ + NADPH + 8-methyl-3-oxo-nonanoyl-ACP <=> NADP + 8-methyl-3-hydroxy-nonanoyl-ACP  (cytosol)
   Genes: CP033092_2_2790

49. 10-methyl-3-oxo-undecanoyl-ACP:NADP+ oxidoreductase, EC 1.1.1.100
   H+ + NADPH + 10-methyl-3-oxo-undecanoyl-ACP <=> NADP + 10-methyl-3-hydroxy-undecanoyl-ACP  (cytosol)
   Genes: CP033092_2_2790

50. 12-methyl-3-oxo-tridecanoyl-ACP:NADP+ oxidoreductase, EC 1.1.1.100
   H+ + NADPH + 12-methyl-3-oxo-tridecanoyl-ACP <=> NADP + 12-methyl-3-hydroxy-tridecanoyl-ACP  (cytosol)
   Genes: CP033092_2_2790

51. 14-methyl-3-oxo-pentadecanoyl-ACP:NADP+ oxidoreductase, EC 1.1.1.100
   H+ + NADPH + 14-methyl-3-oxo-pentadecanoyl-ACP <=> NADP + 14-methyl-3-hydroxy-pentadecanoyl-ACP  (cytosol)
   Genes: CP033092_2_2790

52. 3-Hydroxyoctodecanoyl-ACP:NADP+ oxidoreductase, EC 1.1.1.100
   H+ + NADPH + 3-Oxooctodecanoyl-ACP <=> NADP + 3-Hydroxyoctodecanoyl-ACP  (cytosol)
   Genes: CP033092_2_2790

53. acyl-[acyl-carrier-protein]:NAD+ oxidoreductase, EC 1.3.1.9
   H+ + NADH + trans-2,3-Dehydroacyl-[acyl-carrier protein] => NAD + Acyl-[acyl-carrier protein]  (cytosol)
   Genes: CP033092_2_2491

54. (3R)-3-Hydroxypalmitoyl-[acyl-carrier protein] hydro-lyase, EC 4.2.1.59
   R-3-hydroxypalmitoyl-acyl-carrierprotein- <=> H2O + 2-Hexadecenoyl-[acyl-carrier protein]  (cytosol)
   Genes: CP033092_2_2912 or CP033092_2_3589

55. rxn07579, EC 1.3.1.9
   H+ + NADH + (2E)-Octadecenoyl-[acp] => NAD + Stearoyl-[acyl-carrier protein]  (cytosol)
   Genes: CP033092_2_2491

56. 3-oxoacyl-[acyl-carrier-protein] synthase (n-C12:1), EC 2.3.1.179, 2.3.1.41
   H+ + Malonyl-acyl-carrierprotein- + cis-dec-3-enoyl-[acyl-carrier protein] => CO2 + ACP + 3-oxo-cis-dodec-5-enoyl-[acyl-carrier protein]  (cytosol)
   Genes: CP033092_2_1518 or CP033092_2_2788

57. 3-oxoacyl-[acyl-carrier-protein] reductase (n-C12:1), EC 1.1.1.100
   H+ + NADPH + 3-oxo-cis-dodec-5-enoyl-[acyl-carrier protein] <=> NADP + (R)-3-hydroxy-cis-dodec-5-enoyl-[acyl-carrier protein]  (cytosol)
   Genes: CP033092_2_2790

58. 3-hydroxyacyl-[acyl-carrier-protein] dehydratase (n-C12:1), EC 4.2.1.59
   (R)-3-hydroxy-cis-dodec-5-enoyl-[acyl-carrier protein] => H2O + trans-3-cis-5-dodecenoyl-[acyl-carrier protein]  (cytosol)
   Genes: CP033092_2_2912 or CP033092_2_3589

59. enoyl-[acyl-carrier-protein] reductase (NADH) (n-C12:1), EC 1.3.1.9
   H+ + NADH + trans-3-cis-5-dodecenoyl-[acyl-carrier protein] <=> NAD + cis-dodec-5-enoyl-[acyl-carrier protein]  (cytosol)
   Genes: CP033092_2_2491

60. 3-oxoacyl-[acyl-carrier-protein] synthase (n-C14:1), EC 2.3.1.179, 2.3.1.41
   H+ + Malonyl-acyl-carrierprotein- + cis-dodec-5-enoyl-[acyl-carrier protein] => CO2 + ACP + 3-oxo-cis-myristol-7-eoyl-[acyl-carrier protein]  (cytosol)
   Genes: CP033092_2_1518 or CP033092_2_2788

61. 3-oxoacyl-[acyl-carrier-protein] reductase (n-C14:1), EC 1.1.1.100
   H+ + NADPH + 3-oxo-cis-myristol-7-eoyl-[acyl-carrier protein] <=> NADP + (R)-3-hydroxy-cis-myristol-7-eoyl-[acyl-carrier protein]  (cytosol)
   Genes: CP033092_2_2790

62. 3-hydroxyacyl-[acyl-carrier-protein] dehydratase (n-C14:1), EC 4.2.1.59
   (R)-3-hydroxy-cis-myristol-7-eoyl-[acyl-carrier protein] => H2O + trans-3-cis-7-myristoleoyl-[acyl-carrier protein]  (cytosol)
   Genes: CP033092_2_2912 or CP033092_2_3589

63. enoyl-[acyl-carrier-protein] reductase (NADH) (n-C14:1), EC 1.3.1.9
   H+ + NADH + trans-3-cis-7-myristoleoyl-[acyl-carrier protein] <=> NAD + Tetradecenoyl-ACP  (cytosol)
   Genes: CP033092_2_2491

64. 3-oxoacyl-[acyl-carrier-protein] synthase (n-C16:1), EC 2.3.1.179, 2.3.1.41
   H+ + Malonyl-acyl-carrierprotein- + Tetradecenoyl-ACP => CO2 + ACP + 3-oxo-cis-palm-9-eoyl-[acyl-carrier protein]  (cytosol)
   Genes: CP033092_2_1518 or CP033092_2_2788

65. 3-oxoacyl-[acyl-carrier-protein] reductase (n-C16:1), EC 1.1.1.100
   H+ + NADPH + 3-oxo-cis-palm-9-eoyl-[acyl-carrier protein] <=> NADP + (R)-3-hydroxy-cis-palm-9-eoyl-[acyl-carrier protein]  (cytosol)
   Genes: CP033092_2_2790

66. 3-hydroxyacyl-[acyl-carrier-protein] dehydratase (n-C16:1), EC 4.2.1.59
   (R)-3-hydroxy-cis-palm-9-eoyl-[acyl-carrier protein] => H2O + trans-3-cis-9-palmitoleoyl-[acyl-carrier protein]  (cytosol)
   Genes: CP033092_2_2912 or CP033092_2_3589

67. enoyl-[acyl-carrier-protein] reductase (NADH) (n-C16:1), EC 1.3.1.9
   H+ + NADH + trans-3-cis-9-palmitoleoyl-[acyl-carrier protein] <=> NAD + Hexadecenoyl-ACP  (cytosol)
   Genes: CP033092_2_2491

68. 3-oxoacyl-[acyl-carrier-protein] synthase (n-C18:1), EC 2.3.1.179, 2.3.1.41
   H+ + Malonyl-acyl-carrierprotein- + Hexadecenoyl-ACP => CO2 + ACP + 3-oxo-cis-vacc-11-enoyl-[acyl-carrier protein]  (cytosol)
   Genes: CP033092_2_1518 or CP033092_2_2788

69. 3-oxoacyl-[acyl-carrier-protein] reductase (n-C18:1), EC 1.1.1.100
   H+ + NADPH + 3-oxo-cis-vacc-11-enoyl-[acyl-carrier protein] <=> NADP + (R)-3-hydroxy-cis-vacc-11-enoyl-[acyl-carrier protein]  (cytosol)
   Genes: CP033092_2_2790

70. 3-hydroxyacyl-[acyl-carrier-protein] dehydratase (n-C18:1), EC 4.2.1.59
   (R)-3-hydroxy-cis-vacc-11-enoyl-[acyl-carrier protein] => H2O + trans-3-cis-11-vacceoyl-[acyl-carrier protein]  (cytosol)
   Genes: CP033092_2_2912 or CP033092_2_3589

71. enoyl-[acyl-carrier-protein] reductase (NADH) (n-C18:1), EC 1.3.1.9
   H+ + NADH + trans-3-cis-11-vacceoyl-[acyl-carrier protein] <=> NAD + Octadecenoyl-ACP  (cytosol)
   Genes: CP033092_2_2491

72. beta-ketoacyl-ACP synthase (2), EC 2.3.1.180
   H+ + Acetyl-CoA + Malonyl-acyl-carrierprotein- => CO2 + CoA + Acetoacetyl-ACP  (cytosol)
   Genes: CP033092_2_2792

73. b-ketoacyl synthetase (Iso-C14:0), EC 2.3.1.179, 2.3.1.41
   12 H+ + 8 NADPH + 4 Malonyl-acyl-carrierprotein- + Iso-C6:0 ACP => 4 H2O + 4 CO2 + 8 NADP + 4 ACP + Iso-C14:0 ACP  (cytosol)
   Genes: CP033092_2_1518 or CP033092_2_2788

74. b-ketoacyl synthetase (Iso-C15:0), EC 2.3.1.179, 2.3.1.41
   12 H+ + 8 NADPH + 4 Malonyl-acyl-carrierprotein- + Iso-C7:0 ACP => 4 H2O + 4 CO2 + 8 NADP + 4 ACP + iso-C15:0 ACP  (cytosol)
   Genes: CP033092_2_1518 or CP033092_2_2788

75. b-ketoacyl synthetase (C15:0), EC 2.3.1.179, 2.3.1.41
   15 H+ + 10 NADPH + 5 Malonyl-acyl-carrierprotein- + Fatty Acid (n-C5:0 ACP) => 5 H2O + 5 CO2 + 10 NADP + 5 ACP + pentadecanoyl-ACP (n-C15:0ACP)  (cytosol)
   Genes: CP033092_2_1518 or CP033092_2_2788

76. b-ketoacyl synthetase (Iso-C16:0), EC 2.3.1.179, 2.3.1.41
   15 H+ + 10 NADPH + 5 Malonyl-acyl-carrierprotein- + Iso-C6:0 ACP => 5 H2O + 5 CO2 + 10 NADP + 5 ACP + Iso-C16:0 ACP  (cytosol)
   Genes: CP033092_2_1518 or CP033092_2_2788

77. b-ketoacyl synthetase (C17:0), EC 2.3.1.179, 2.3.1.41
   18 H+ + 12 NADPH + 6 Malonyl-acyl-carrierprotein- + Fatty Acid (n-C5:0 ACP) => 6 H2O + 6 CO2 + 12 NADP + 6 ACP + heptadecanoyl-ACP (n-C17:0ACP)  (cytosol)
   Genes: CP033092_2_1518 or CP033092_2_2788

Genes: CP033092_2_2089, CP033092_2_2184, CP033092_2_2491, CP033092_2_3733, CP033092_2_735, CP033092_2_2912, CP033092_2_3589, CP033092_2_2790, CP033092_2_1518, CP033092_2_2788, CP033092_2_2792